# Metabolic pathways - Candidatus Nitrospira neomarina (part 2 of 6)
KEGG pathway nneo01100
Organism: Candidatus Nitrospira neomarina (Prokaryotes > Bacteria > Nitrospirota > Nitrospira)
Projected from a reference pathway through KEGG orthologs, so not all of it need apply to this organism.
Only part of this genome's gene assignments is listed here.

Methylcitrate cycle (module M00982, complete in this genome)
5. (2S,3R)-3-Hydroxybutane-1,2,3-tricarboxylate <=> Succinate. (2S,3R)-3-Hydroxybutane-1,2,3-tricarboxylate <=> Pyruvate + Succinate (R00409, EC 4.1.3.30). Catalysed by methylisocitrate lyase: prpB (PQG83_04735), PQG83_05145.
6. Succinate <=> Fumarate. Quinone + Succinate <=> Hydroquinone + Fumarate (R02164, EC 1.3.5.1). Catalysed by succinate dehydrogenase flavoprotein subunit: PQG83_08975; succinate dehydrogenase iron-sulfur subunit: sdhB (PQG83_08980); succinate dehydrogenase cytochrome b subunit: PQG83_08985.
7. Fumarate <=> (S)-Malate. (S)-Malate <=> Fumarate + H2O (R01082, EC 4.2.1.2). Catalysed by fumarate hydratase, class I: PQG83_08415; fumarate hydratase, class II: fumC (PQG83_12810).
8. (S)-Malate <=> Oxaloacetate. (S)-Malate + NAD+ <=> Oxaloacetate + NADH + H+ (R00342, EC 1.1.1.37). Catalysed by malate dehydrogenase: mdh (PQG83_12575).

Threonine biosynthesis, aspartate => homoserine => threonine (module M00018, complete in this genome)
1. L-Aspartate <=> 4-Phospho-L-aspartate. Reaction R00480 (PQG83_12400), as in step 1 of module M00527.
2. 4-Phospho-L-aspartate <=> L-Aspartate 4-semialdehyde. Reaction R02291 (PQG83_20175), as in step 2 of module M00527.
3. L-Aspartate 4-semialdehyde <=> L-Homoserine. L-Homoserine + NAD+ <=> L-Aspartate 4-semialdehyde + NADH + H+ (R01773, EC 1.1.1.3). Catalysed by homoserine dehydrogenase: PQG83_12415. Alternatively: L-Homoserine + NADP+ <=> L-Aspartate 4-semialdehyde + NADPH + H+ (R01775, EC 1.1.1.3). Catalysed by homoserine dehydrogenase: PQG83_12415.
4. L-Homoserine <=> O-Phospho-L-homoserine. ATP + L-Homoserine <=> ADP + O-Phospho-L-homoserine (R01771, EC 2.7.1.39). Catalysed by phosphoserine / homoserine phosphotransferase: thrH (PQG83_13825).
5. O-Phospho-L-homoserine <=> L-Threonine. O-Phospho-L-homoserine + H2O <=> L-Threonine + Orthophosphate (R01466, EC 4.2.3.1). Catalysed by threonine synthase: thrC (PQG83_06740), thrC (PQG83_12410).

Ornithine-ammonia cycle (module M00978, complete in this genome)
1. Ammonia <=> L-Glutamine. ATP + L-Glutamate + Ammonia <=> ADP + Orthophosphate + L-Glutamine (R00253, EC 6.3.1.2). Catalysed by glutamine synthetase: glnA (PQG83_06470).
2. L-Glutamine <=> Carbamoyl phosphate. 2 ATP + L-Glutamine + HCO3- + H2O <=> 2 ADP + Orthophosphate + L-Glutamate + Carbamoyl phosphate (R00575, EC 6.3.5.5). Catalysed by carbamoyl-phosphate synthase large subunit: carB (PQG83_05625); carbamoyl-phosphate synthase small subunit: carA (PQG83_05640).
3. Carbamoyl phosphate <=> L-Citrulline. Carbamoyl phosphate + L-Ornithine <=> Orthophosphate + L-Citrulline (R01398, EC 2.1.3.3). Catalysed by ornithine carbamoyltransferase: argF (PQG83_14835).
4. L-Citrulline <=> N-(L-Arginino)succinate. ATP + L-Citrulline + L-Aspartate <=> AMP + Diphosphate + N-(L-Arginino)succinate (R01954, EC 6.3.4.5). Catalysed by argininosuccinate synthase: PQG83_15660.
5. N-(L-Arginino)succinate <=> L-Arginine. N-(L-Arginino)succinate <=> Fumarate + L-Arginine (R01086, EC 4.3.2.1). Catalysed by argininosuccinate lyase: argH (PQG83_14840).
6. L-Arginine <=> CO2 + Ammonia. L-Arginine + 2 H2O <=> L-Ornithine + CO2 + 2 Ammonia (R13308, EC 3.5.3.27). Catalysed by arginine dihydrolase: PQG83_16425.

Ornithine biosynthesis, glutamate => ornithine (module M00028, complete in this genome)
1. L-Glutamate <=> N-Acetyl-L-glutamate. Acetyl-CoA + L-Glutamate <=> CoA + N-Acetyl-L-glutamate (R00259, EC 2.3.1.1). Catalysed by glutamate N-acetyltransferase / amino-acid N-acetyltransferase: argJ (PQG83_09415).
2. N-Acetyl-L-glutamate <=> N-Acetyl-L-glutamate 5-phosphate. ATP + N-Acetyl-L-glutamate <=> ADP + N-Acetyl-L-glutamate 5-phosphate (R02649, EC 2.7.2.8). Catalysed by acetylglutamate kinase: argB (PQG83_13555).
3. N-Acetyl-L-glutamate 5-phosphate <=> N-Acetyl-L-glutamate 5-semialdehyde. N-Acetyl-L-glutamate 5-semialdehyde + Orthophosphate + NADP+ <=> N-Acetyl-L-glutamate 5-phosphate + NADPH + H+ (R03443, EC 1.2.1.38). Catalysed by N-acetyl-gamma-glutamyl-phosphate reductase: argC (PQG83_09410).
4. N-Acetyl-L-glutamate 5-semialdehyde <=> N-Acetylornithine. N-Acetylornithine + 2-Oxoglutarate <=> N-Acetyl-L-glutamate 5-semialdehyde + L-Glutamate (R02283, EC 2.6.1.11). Catalysed by acetylornithine/N-succinyldiaminopimelate aminotransferase: PQG83_14830.
5. N-Acetylornithine <=> L-Ornithine. N-Acetylornithine + L-Glutamate <=> L-Ornithine + N-Acetyl-L-glutamate (R02282, EC 2.3.1.35). Catalysed by glutamate N-acetyltransferase / amino-acid N-acetyltransferase: argJ.

Guanine ribonucleotide biosynthesis, IMP => GDP,GTP (module M00050, complete in this genome)
1. IMP <=> Xanthosine 5'-phosphate. IMP + NAD+ + H2O <=> Xanthosine 5'-phosphate + NADH + H+ (R01130, EC 1.1.1.205). Catalysed by IMP dehydrogenase: guaB (PQG83_06910).
2. Xanthosine 5'-phosphate <=> GMP. ATP + Xanthosine 5'-phosphate + Ammonia <=> AMP + Diphosphate + GMP (R01230, EC 6.3.5.2). Catalysed by GMP synthase (glutamine-hydrolysing): guaA (PQG83_06915). Alternatively: ATP + Xanthosine 5'-phosphate + L-Glutamine + H2O <=> AMP + Diphosphate + GMP + L-Glutamate (R01231, EC 6.3.5.2). Catalysed by GMP synthase (glutamine-hydrolysing): guaA.
3. GMP <=> GDP. ATP + GMP <=> ADP + GDP (R00332, EC 2.7.4.8). Catalysed by guanylate kinase: gmk (PQG83_19240).
4. GDP <=> GTP. ATP + GDP <=> ADP + GTP (R00330, EC 2.7.4.6). Catalysed by nucleoside-diphosphate kinase: ndk (PQG83_06655).

Pyrimidine ribonucleotide biosynthesis, UMP => UDP/UTP,CDP/CTP (module M00052, complete in this genome)
1. UMP <=> UDP. ATP + UMP <=> ADP + UDP (R00158, EC 2.7.4.22). Catalysed by uridylate kinase: pyrH (PQG83_04250).
2. UDP <=> UTP. ATP + UDP <=> ADP + UTP (R00156, EC 2.7.4.6). Catalysed by nucleoside-diphosphate kinase: ndk.
3. UTP <=> CTP. ATP + UTP + Ammonia <=> ADP + Orthophosphate + CTP (R00571, EC 6.3.4.2). Catalysed by CTP synthase: PQG83_05585. Alternatively: ATP + UTP + L-Glutamine + H2O <=> ADP + Orthophosphate + CTP + L-Glutamate (R00573, EC 6.3.4.2). Catalysed by CTP synthase: PQG83_05585.
4. CTP <=> CDP. ATP + CDP <=> ADP + CTP (R00570, EC 2.7.4.6). Catalysed by nucleoside-diphosphate kinase: ndk.

NAD biosynthesis, aspartate => quinolinate => NAD (module M00115, complete in this genome)
1. L-Aspartate <=> Iminoaspartate. L-Aspartate + Oxygen <=> Iminoaspartate + Hydrogen peroxide (R00481, EC 1.4.3.16). Catalysed by L-aspartate oxidase: nadB (PQG83_12955).
2. Iminoaspartate <=> Quinolinate. Quinolinate + 2 H2O + Orthophosphate <=> Iminoaspartate + Glycerone phosphate (R04292, EC 2.5.1.72). Catalysed by quinolinate synthase: nadA (PQG83_11575).
3. Quinolinate <=> Nicotinate D-ribonucleotide. Nicotinate D-ribonucleotide + Diphosphate + CO2 <=> Quinolinate + 5-Phospho-alpha-D-ribose 1-diphosphate (R03348, EC 2.4.2.19). Catalysed by nicotinate-nucleotide pyrophosphorylase (carboxylating): nadC (PQG83_04380).
4. Nicotinate D-ribonucleotide <=> Deamino-NAD+. ATP + Nicotinate D-ribonucleotide <=> Diphosphate + Deamino-NAD+ (R03005, EC 2.7.7.18). Catalysed by nicotinate-nucleotide adenylyltransferase: nadD (PQG83_18890).
5. Deamino-NAD+ <=> NAD+. ATP + Deamino-NAD+ + L-Glutamine + H2O <=> AMP + Diphosphate + NAD+ + L-Glutamate (R00257, EC 6.3.5.1). Catalysed by NAD+ synthase (glutamine-hydrolysing): PQG83_18365.

Pantothenate biosynthesis, valine/L-aspartate => pantothenate (module M00119, complete in this genome)
1. L-Valine <=> 3-Methyl-2-oxobutanoic acid. Reaction R01214 (PQG83_12960, PQG83_18915), as in step 5 of module M00019.
2. 3-Methyl-2-oxobutanoic acid <=> 2-Dehydropantoate. 5,10-Methylenetetrahydrofolate + 3-Methyl-2-oxobutanoic acid + H2O <=> Tetrahydrofolate + 2-Dehydropantoate (R01226, EC 2.1.2.11). Catalysed by 3-methyl-2-oxobutanoate hydroxymethyltransferase: panB (PQG83_17970).
3. 2-Dehydropantoate <=> (R)-Pantoate. (R)-Pantoate + NADP+ <=> 2-Dehydropantoate + NADPH + H+ (R02472, EC 1.1.1.169). Catalysed by 2-dehydropantoate 2-reductase: PQG83_06665.
4. New starting compound: L-Aspartate <=> beta-Alanine. L-Aspartate <=> beta-Alanine + CO2 (R00489, EC 4.1.1.11). Catalysed by aspartate 1-decarboxylase: PQG83_05995.
5. (R)-Pantoate + beta-Alanine <=> Pantothenate. ATP + (R)-Pantoate + beta-Alanine <=> AMP + Diphosphate + Pantothenate (R02473, EC 6.3.2.1). Catalysed by pantoate--beta-alanine ligase: panC (PQG83_12905).

Biotin biosynthesis, pimeloyl-ACP/CoA => biotin (module M00123, complete in this genome)
1. Pimeloyl-[acyl-carrier protein] <=> 8-Amino-7-oxononanoate. Pimeloyl-[acyl-carrier protein] + L-Alanine <=> 8-Amino-7-oxononanoate + Acyl-carrier protein + CO2 (R10124, EC 2.3.1.47). Catalysed by 8-amino-7-oxononanoate synthase: PQG83_11485.
2. New starting compound: Pimeloyl-CoA <=> 8-Amino-7-oxononanoate. Pimeloyl-CoA + L-Alanine <=> 8-Amino-7-oxononanoate + CoA + CO2 (R03210, EC 2.3.1.47). Catalysed by 8-amino-7-oxononanoate synthase: PQG83_11485.
3. 8-Amino-7-oxononanoate <=> 7,8-Diaminononanoate. S-Adenosyl-L-methionine + 8-Amino-7-oxononanoate <=> S-Adenosyl-4-methylthio-2-oxobutanoate + 7,8-Diaminononanoate (R03231, EC 2.6.1.62). Catalysed by adenosylmethionine---8-amino-7-oxononanoate aminotransferase: bioA (PQG83_05610).
4. 7,8-Diaminononanoate <=> Dethiobiotin. ATP + 7,8-Diaminononanoate + CO2 <=> ADP + Orthophosphate + Dethiobiotin (R03182, EC 6.3.3.3). Catalysed by dethiobiotin synthetase: bioD (PQG83_08230).
5. Dethiobiotin <=> Biotin. Dethiobiotin + Sulfur donor + 2 S-Adenosyl-L-methionine + 2 e- + 2 H+ <=> Biotin + 2 L-Methionine + 2 5'-Deoxyadenosine (R01078, EC 2.8.1.6). Catalysed by biotin synthase: bioB (PQG83_18880).

Molybdenum cofactor biosynthesis, GTP => molybdenum cofactor (module M00880, complete in this genome)
1. GTP <=> (8S)-3',8-Cyclo-7,8-dihydroguanosine 5'-triphosphate. GTP + S-Adenosyl-L-methionine + Reduced acceptor <=> (8S)-3',8-Cyclo-7,8-dihydroguanosine 5'-triphosphate + 5'-Deoxyadenosine + L-Methionine + Acceptor (R09394, EC 4.1.99.22). Catalysed by GTP 3',8-cyclase: moaA (PQG83_03080).
2. (8S)-3',8-Cyclo-7,8-dihydroguanosine 5'-triphosphate <=> Precursor Z. (8S)-3',8-Cyclo-7,8-dihydroguanosine 5'-triphosphate + H2O <=> Precursor Z + Diphosphate (R11372, EC 4.6.1.17). Catalysed by cyclic pyranopterin monophosphate synthase: moaC (PQG83_03065).
3. Precursor Z <=> Molybdopterin. Precursor Z + 2 Thiocarboxy-[sulfur-carrier protein] <=> Molybdopterin + 2 Sulfur-carrier protein (R09395, EC 2.8.1.12). Catalysed by molybdopterin synthase catalytic subunit: PQG83_03075.
4. Molybdopterin <=> Adenylated molybdopterin. ATP + Molybdopterin <=> Diphosphate + Adenylated molybdopterin (R09726, EC 2.7.7.75). Catalysed by molybdopterin adenylyltransferase: PQG83_04500.
5. Adenylated molybdopterin <=> Molybdoenzyme molybdenum cofactor. Adenylated molybdopterin + Molybdate <=> Molybdoenzyme molybdenum cofactor + AMP + H2O (R09735, EC 2.10.1.1). Catalysed by molybdopterin molybdotransferase: PQG83_06070.

Thiamine biosynthesis, archaea, AIR (+ NAD+) => TMP/TPP (module M00896, complete in this genome)
1. Glycine + NAD+ <=> ADP-5-ethyl-4-methylthiazole-2-carboxylate. NAD+ + Glycine + Hydrogen sulfide <=> Nicotinamide + ADP-5-ethyl-4-methylthiazole-2-carboxylate + 3 H2O (R12026, EC 2.4.2.59). Catalysed by sulfide-dependent adenosine diphosphate thiazole synthase: PQG83_11585.
2. ADP-5-ethyl-4-methylthiazole-2-carboxylate <=> 2-(2-Carboxy-4-methylthiazol-5-yl)ethyl phosphate. Reaction R10711.
3. New starting compound: Aminoimidazole ribotide <=> 4-Amino-2-methyl-5-(phosphooxymethyl)pyrimidine. Aminoimidazole ribotide + S-Adenosyl-L-methionine <=> 4-Amino-2-methyl-5-(phosphooxymethyl)pyrimidine + 5'-Deoxyadenosine + L-Methionine + Formate + CO (R03472, EC 4.1.99.17). Catalysed by phosphomethylpyrimidine synthase: thiC (PQG83_11580).
4. 4-Amino-2-methyl-5-(phosphooxymethyl)pyrimidine <=> 4-Amino-5-hydroxymethyl-2-methylpyrimidine diphosphate. ATP + 4-Amino-2-methyl-5-(phosphooxymethyl)pyrimidine <=> ADP + 4-Amino-5-hydroxymethyl-2-methylpyrimidine diphosphate (R04509, EC 2.7.4.7). Catalysed by hydroxymethylpyrimidine/phosphomethylpyrimidine kinase: thiD (PQG83_20435).
5. 4-Amino-5-hydroxymethyl-2-methylpyrimidine diphosphate + 2-(2-Carboxy-4-methylthiazol-5-yl)ethyl phosphate <=> Thiamin monophosphate. 4-Amino-5-hydroxymethyl-2-methylpyrimidine diphosphate + 2-(2-Carboxy-4-methylthiazol-5-yl)ethyl phosphate <=> Thiamin monophosphate + Diphosphate + CO2 (R10712, EC 2.5.1.3). Catalysed by thiamine-phosphate pyrophosphorylase: thiE (PQG83_08235), thiE (PQG83_11895).
6. Thiamin monophosphate <=> Thiamin diphosphate. ATP + Thiamin monophosphate <=> ADP + Thiamin diphosphate (R00617, EC 2.7.4.16). Catalysed by thiamine-monophosphate kinase: thiL (PQG83_03625).

Adenine ribonucleotide biosynthesis, IMP => ADP,ATP (module M00049, complete in this genome)
1. IMP <=> N6-(1,2-Dicarboxyethyl)-AMP. GTP + IMP + L-Aspartate <=> GDP + Orthophosphate + N6-(1,2-Dicarboxyethyl)-AMP (R01135, EC 6.3.4.4). Catalysed by adenylosuccinate synthase: PQG83_12525.
2. N6-(1,2-Dicarboxyethyl)-AMP <=> AMP. N6-(1,2-Dicarboxyethyl)-AMP <=> Fumarate + AMP (R01083, EC 4.3.2.2). Catalysed by adenylosuccinate lyase: purB.
3. AMP <=> ADP. ATP + AMP <=> 2 ADP (R00127, EC 2.7.4.3). Catalysed by adenylate kinase: PQG83_18265.
4. ADP <=> ATP. ATP + NDP <=> ADP + Nucleoside triphosphate (R00331, EC 2.7.4.6). Catalysed by nucleoside-diphosphate kinase: ndk.

CMP-KDO biosynthesis, ribulose-5P => CMP-KDO (module M00063, complete in this genome)
1. D-Ribulose 5-phosphate <=> D-Arabinose 5-phosphate. D-Arabinose 5-phosphate <=> D-Ribulose 5-phosphate (R01530, EC 5.3.1.13). Catalysed by arabinose-5-phosphate isomerase: PQG83_11120.
2. D-Arabinose 5-phosphate <=> 3-Deoxy-D-manno-octulosonate 8-phosphate. 3-Deoxy-D-manno-octulosonate 8-phosphate + Orthophosphate <=> Phosphoenolpyruvate + D-Arabinose 5-phosphate + H2O (R03254, EC 2.5.1.55). Catalysed by 2-dehydro-3-deoxyphosphooctonate aldolase (KDO 8-P synthase): kdsA (PQG83_05580).
3. 3-Deoxy-D-manno-octulosonate 8-phosphate <=> 3-Deoxy-D-manno-octulosonate. 3-Deoxy-D-manno-octulosonate 8-phosphate + H2O <=> 3-Deoxy-D-manno-octulosonate + Orthophosphate (R03350, EC 3.1.3.45). Catalysed by 3-deoxy-D-manno-octulosonate 8-phosphate phosphatase (KDO 8-P phosphatase): PQG83_03825.
4. 3-Deoxy-D-manno-octulosonate <=> CMP-3-deoxy-D-manno-octulosonate. CTP + 3-Deoxy-D-manno-octulosonate <=> Diphosphate + CMP-3-deoxy-D-manno-octulosonate (R03351, EC 2.7.7.38). Catalysed by 3-deoxy-manno-octulosonate cytidylyltransferase (CMP-KDO synthetase): kdsB (PQG83_05590).

C1-unit interconversion, prokaryotes (module M00140, complete in this genome)
1. Tetrahydrofolate <=> 5,10-Methylenetetrahydrofolate. 5,10-Methylenetetrahydrofolate + Glycine + H2O <=> Tetrahydrofolate + L-Serine (R00945, EC 2.1.2.1). Catalysed by glycine hydroxymethyltransferase: PQG83_01320.
2. 5,10-Methylenetetrahydrofolate <=> 5,10-Methenyltetrahydrofolate. 5,10-Methylenetetrahydrofolate + NADP+ <=> 5,10-Methenyltetrahydrofolate + NADPH (R01220, EC 1.5.1.5). Catalysed by methylenetetrahydrofolate dehydrogenase (NADP+) / methenyltetrahydrofolate cyclohydrolase: folD (PQG83_17965).
3. 5,10-Methenyltetrahydrofolate <=> 10-Formyltetrahydrofolate. 5,10-Methenyltetrahydrofolate + H2O <=> 10-Formyltetrahydrofolate + H+ (R01655, EC 3.5.4.9). Catalysed by methylenetetrahydrofolate dehydrogenase (NADP+) / methenyltetrahydrofolate cyclohydrolase: folD.
4. 10-Formyltetrahydrofolate <=> Tetrahydrofolate. Tetrahydrofolate + Formate + ATP <=> ADP + Orthophosphate + 10-Formyltetrahydrofolate (R00943, EC 6.3.4.3). Catalysed by formate--tetrahydrofolate ligase: PQG83_18530.

Assimilatory sulfate reduction, sulfate => H2S (module M00176, complete in this genome)
1. Sulfate <=> Adenylyl sulfate. ATP + Sulfate <=> Diphosphate + Adenylyl sulfate (R00529, EC 2.7.7.4). Catalysed by bifunctional enzyme CysN/CysC: PQG83_13970; sulfate adenylyltransferase subunit 2: PQG83_13965.
2. Adenylyl sulfate <=> 3'-Phosphoadenylyl sulfate. ATP + Adenylyl sulfate <=> ADP + 3'-Phosphoadenylyl sulfate (R00509, EC 2.7.1.25). Catalysed by bifunctional enzyme CysN/CysC: PQG83_13970.
3. 3'-Phosphoadenylyl sulfate <=> Sulfite. Thioredoxin + 3'-Phosphoadenylyl sulfate <=> Thioredoxin disulfide + Sulfite + Adenosine 3',5'-bisphosphate (R02021, EC 1.8.4.8). Catalysed by phosphoadenosine phosphosulfate reductase: PQG83_13950.
4. Sulfite <=> Hydrogen sulfide. Hydrogen sulfide + 6 Oxidized ferredoxin + 3 H2O <=> Sulfite + 6 Reduced ferredoxin + 6 H+ (R00859, EC 1.8.7.1). Catalysed by sulfite reductase (ferredoxin): PQG83_13945.

Glycine cleavage system (module M00621, complete in this genome)
1. Glycine + Lipoylprotein <=> [Protein]-S8-aminomethyldihydrolipoyllysine + CO2 (R03425, EC 1.4.4.2). Catalysed by glycine cleavage system P protein (glycine dehydrogenase): gcvP (PQG83_14355).
2. [Protein]-S8-aminomethyldihydrolipoyllysine + Tetrahydrofolate <=> Dihydrolipoylprotein + 5,10-Methylenetetrahydrofolate + Ammonia (R04125, EC 2.1.2.10). Catalysed by glycine cleavage system T protein (aminomethyltransferase): gcvT (PQG83_14405).
3. Dihydrolipoylprotein <=> Lipoylprotein. Dihydrolipoylprotein + NAD+ <=> Lipoylprotein + NADH + H+ (R03815, EC 1.8.1.4). Catalysed by dihydrolipoyl dehydrogenase: lpdA (PQG83_06640).
4. From the substrate of step 2: Glycine + Tetrahydrofolate <=> Ammonia + 5,10-Methylenetetrahydrofolate. Glycine + Tetrahydrofolate + NAD+ <=> 5,10-Methylenetetrahydrofolate + Ammonia + CO2 + NADH + H+ (R01221, EC 1.4.1.27). Catalysed by glycine cleavage system P protein (glycine dehydrogenase): gcvP; dihydrolipoyl dehydrogenase: lpdA; glycine cleavage system T protein (aminomethyltransferase): gcvT; glycine cleavage system H protein: gcvH (PQG83_06645).

Leucine biosynthesis, 2-oxoisovalerate => 2-oxoisocaproate (module M00432, complete in this genome)
1. 3-Methyl-2-oxobutanoic acid + Acetyl-CoA <=> alpha-Isopropylmalate. alpha-Isopropylmalate + CoA <=> Acetyl-CoA + 3-Methyl-2-oxobutanoic acid + H2O (R01213, EC 2.3.3.13). Catalysed by 2-isopropylmalate synthase: cimA (PQG83_12395), PQG83_20160.
2. alpha-Isopropylmalate => (2R,3S)-3-Isopropylmalate. alpha-Isopropylmalate <=> 2-Isopropylmaleate + H2O (R03968, EC 4.2.1.33). Catalysed by 3-isopropylmalate/(R)-2-methylmalate dehydratase large subunit: leuC (PQG83_16150); 3-isopropylmalate/(R)-2-methylmalate dehydratase small subunit: leuD (PQG83_16155). Then: (2R,3S)-3-Isopropylmalate <=> 2-Isopropylmaleate + H2O (R04001, EC 4.2.1.33). Catalysed by 3-isopropylmalate/(R)-2-methylmalate dehydratase large subunit: leuC; 3-isopropylmalate/(R)-2-methylmalate dehydratase small subunit: leuD.
3. (2R,3S)-3-Isopropylmalate <=> 4-Methyl-2-oxopentanoate. (2R,3S)-3-Isopropylmalate + NAD+ <=> (2S)-2-Isopropyl-3-oxosuccinate + NADH + H+ (R04426, EC 1.1.1.85). Catalysed by 3-isopropylmalate dehydrogenase: leuB (PQG83_20165). Then: 4-Methyl-2-oxopentanoate + CO2 <=> (2S)-2-Isopropyl-3-oxosuccinate (R01652). Non-enzymatic.

Fatty acid biosynthesis, initiation (module M00082, complete in this genome)
1. Acetyl-CoA <=> Malonyl-CoA. ATP + Acetyl-CoA + HCO3- <=> ADP + Orthophosphate + Malonyl-CoA (R00742, EC 6.4.1.2). Catalysed by acetyl-CoA carboxylase, biotin carboxylase subunit: accC (PQG83_08240); acetyl-CoA carboxylase carboxyl transferase subunit alpha: PQG83_10560; acetyl-CoA carboxylase carboxyl transferase subunit beta: accD (PQG83_03085); acetyl-CoA carboxylase biotin carboxyl carrier protein: accB (PQG83_08245).
2. Malonyl-CoA <=> Malonyl-[acyl-carrier protein]. Malonyl-CoA + Acyl-carrier protein <=> CoA + Malonyl-[acyl-carrier protein] (R01626, EC 2.3.1.39). Catalysed by [acyl-carrier-protein] S-malonyltransferase: fabD (PQG83_17925).
3. From the substrate of step 1: Acetyl-CoA <=> Acetyl-[acyl-carrier protein]. Reaction R01624.
4. Acetyl-[acyl-carrier protein] + Malonyl-[acyl-carrier protein] <=> Acetoacetyl-[acp]. Reaction R04355 (fabF), as in step 1 of module M00083.
  Alternative to steps 3-4: Acetyl-CoA + Malonyl-[acyl-carrier protein] <=> Acetoacetyl-[acp]. Acetyl-CoA + Malonyl-[acyl-carrier protein] <=> Acetoacetyl-[acp] + CoA + CO2 (R10707, EC 2.3.1.180). Catalysed by 3-oxoacyl-[acyl-carrier-protein] synthase III: PQG83_11640, PQG83_17915.

dTDP-L-Rha biosynthesis, Glc-1P => dTDP-L-Rha (module M00793, complete in this genome)
1. D-Glucose 1-phosphate <=> dTDP-glucose. dTTP + D-Glucose 1-phosphate <=> Diphosphate + dTDP-glucose (R02328, EC 2.7.7.24). Catalysed by glucose-1-phosphate thymidylyltransferase: rfbA (PQG83_20385).
2. dTDP-glucose <=> dTDP-4-oxo-6-deoxy-D-glucose. dTDP-glucose <=> dTDP-4-oxo-6-deoxy-D-glucose + H2O (R06513, EC 4.2.1.46). Catalysed by dTDP-glucose 4,6-dehydratase: PQG83_06935, PQG83_11040, rfbB (PQG83_20380).
3. dTDP-4-oxo-6-deoxy-D-glucose <=> dTDP-4-dehydro-beta-L-rhamnose (R06514, EC 5.1.3.13). Catalysed by dTDP-4-dehydrorhamnose 3,5-epimerase: PQG83_03535, rfbC (PQG83_11050), rfbC (PQG83_20390).
4. dTDP-4-dehydro-beta-L-rhamnose <=> dTDP-L-rhamnose. dTDP-L-rhamnose + NADP+ <=> dTDP-4-dehydro-beta-L-rhamnose + NADPH + H+ (R02777, EC 1.1.1.133). Catalysed by dTDP-4-dehydrorhamnose reductase: PQG83_14395, PQG83_20090, rfbD (PQG83_20395).

Lipoic acid biosynthesis, plants and bacteria, octanoyl-ACP => dihydrolipoyl-E2/H (module M00881, complete in this genome)
1. Octanoyl-[acp] <=> [Lipoyl-carrier protein E2]-N6-octanoyl-L-lysine. Octanoyl-[acp] + Lipoyl-carrier protein E2 <=> [Lipoyl-carrier protein E2]-N6-octanoyl-L-lysine + Acyl-carrier protein (R12427, EC 2.3.1.181). Catalysed by lipoyl(octanoyl) transferase: lipB (PQG83_15910).
2. [Lipoyl-carrier protein E2]-N6-octanoyl-L-lysine <=> Enzyme N6-(dihydrolipoyl)lysine. [Lipoyl-carrier protein E2]-N6-octanoyl-L-lysine + [Fe-S] cluster scaffold protein carrying a [4Fe-4S]2+ cluster + 2 S-Adenosyl-L-methionine + 2 Reduced [2Fe-2S] ferredoxin + 8 H+ <=> Enzyme N6-(dihydrolipoyl)lysine + [Fe-S] cluster scaffold protein + 2 Hydrogen sulfide + 4 Fe2+ + 2 L-Methionine + 2 5'-Deoxyadenosine + 2 Oxidized [2Fe-2S] ferredoxin (R12423, EC 2.8.1.8). Catalysed by lipoyl synthase: lipA (PQG83_08955).
3. From the substrate of step 1: Octanoyl-[acp] <=> [Glycine cleavage system H]-N6-octanoyl-L-lysine. Octanoyl-[acp] + Glycine cleavage system H <=> [Glycine cleavage system H]-N6-octanoyl-L-lysine + Acyl-carrier protein (R12428, EC 2.3.1.181). Catalysed by lipoyl(octanoyl) transferase: lipB.
4. [Glycine cleavage system H]-N6-octanoyl-L-lysine <=> Dihydrolipoylprotein. [Glycine cleavage system H]-N6-octanoyl-L-lysine + [Fe-S] cluster scaffold protein carrying a [4Fe-4S]2+ cluster + 2 S-Adenosyl-L-methionine + 2 Reduced [2Fe-2S] ferredoxin + 8 H+ <=> Dihydrolipoylprotein + [Fe-S] cluster scaffold protein + 2 Hydrogen sulfide + 4 Fe2+ + 2 L-Methionine + 2 5'-Deoxyadenosine + 2 Oxidized [2Fe-2S] ferredoxin (R12424, EC 2.8.1.8). Catalysed by lipoyl synthase: lipA.

GDP-DDmanHep biosynthesis, sedoheptulose-7P => GDP-DDmanHep (module M01028, complete in this genome)
1. Sedoheptulose 7-phosphate <=> D-glycero-alpha-D-manno-Heptose 7-phosphate (R09769, EC 5.3.1.28). Catalysed by D-sedoheptulose 7-phosphate isomerase: PQG83_05800, PQG83_15925.
2. D-glycero-alpha-D-manno-Heptose 7-phosphate <=> D-glycero-alpha-D-manno-Heptose 1,7-bisphosphate. D-glycero-alpha-D-manno-Heptose 7-phosphate + ATP <=> D-glycero-alpha-D-manno-Heptose 1,7-bisphosphate + ADP (R09770, EC 2.7.1.168). Catalysed by D-glycero-alpha-D-manno-heptose-7-phosphate kinase: PQG83_03485, PQG83_20295.
3. D-glycero-alpha-D-manno-Heptose 1,7-bisphosphate <=> D-glycero-alpha-D-manno-Heptose 1-phosphate. D-glycero-alpha-D-manno-Heptose 1,7-bisphosphate + H2O <=> D-glycero-alpha-D-manno-Heptose 1-phosphate + Orthophosphate (R09771, EC 3.1.3.83). Catalysed by D-glycero-D-manno-heptose 1,7-bisphosphate phosphatase: PQG83_03695.
4. D-glycero-alpha-D-manno-Heptose 1-phosphate <=> GDP-D-glycero-alpha-D-manno-heptose. D-glycero-alpha-D-manno-Heptose 1-phosphate + GTP <=> GDP-D-glycero-alpha-D-manno-heptose + Diphosphate (R09772, EC 2.7.7.71). Catalysed by D-glycero-alpha-D-manno-heptose 1-phosphate guanylyltransferase: PQG83_20300.

Serine biosynthesis, glycerate-3P => serine (module M00020, complete in this genome)
1. 3-Phospho-D-glycerate <=> 3-Phosphonooxypyruvate. 3-Phospho-D-glycerate + NAD+ <=> 3-Phosphonooxypyruvate + NADH + H+ (R01513, EC 1.1.1.95). Catalysed by D-3-phosphoglycerate dehydrogenase / 2-oxoglutarate reductase: serA (PQG83_17380).
2. 3-Phosphonooxypyruvate <=> O-Phospho-L-serine. O-Phospho-L-serine + 2-Oxoglutarate <=> 3-Phosphonooxypyruvate + L-Glutamate (R04173, EC 2.6.1.52). Catalysed by phosphoserine aminotransferase: serC (PQG83_17375).
3. O-Phospho-L-serine <=> L-Serine. O-Phospho-L-serine + H2O <=> L-Serine + Orthophosphate (R00582, EC 3.1.3.3). Catalysed by phosphoserine / homoserine phosphotransferase: thrH.

C10-C20 isoprenoid biosynthesis, bacteria (module M00364, complete in this genome)
1. Dimethylallyl diphosphate + Isopentenyl diphosphate <=> Geranyl diphosphate. Dimethylallyl diphosphate + Isopentenyl diphosphate <=> Diphosphate + Geranyl diphosphate (R01658, EC 2.5.1.1). Catalysed by geranylgeranyl diphosphate synthase, type II: PQG83_13470, PQG83_16235.
2. Geranyl diphosphate + Isopentenyl diphosphate <=> trans,trans-Farnesyl diphosphate. Geranyl diphosphate + Isopentenyl diphosphate <=> Diphosphate + trans,trans-Farnesyl diphosphate (R02003, EC 2.5.1.10). Catalysed by geranylgeranyl diphosphate synthase, type II: PQG83_13470, PQG83_16235.
3. trans,trans-Farnesyl diphosphate + Isopentenyl diphosphate <=> Geranylgeranyl diphosphate. trans,trans-Farnesyl diphosphate + Isopentenyl diphosphate <=> Diphosphate + Geranylgeranyl diphosphate (R02061, EC 2.5.1.29). Catalysed by geranylgeranyl diphosphate synthase, type II: PQG83_13470, PQG83_16235.

Proline biosynthesis, glutamate => proline (module M00015, complete in this genome)
1. L-Glutamate <=> L-Glutamyl 5-phosphate. ATP + L-Glutamate <=> ADP + L-Glutamyl 5-phosphate (R00239, EC 2.7.2.11). Catalysed by glutamate 5-kinase: proB (PQG83_18895).
2. L-Glutamyl 5-phosphate <=> L-Glutamate 5-semialdehyde. L-Glutamate 5-semialdehyde + Orthophosphate + NADP+ <=> L-Glutamyl 5-phosphate + NADPH + H+ (R03313, EC 1.2.1.41). Catalysed by glutamate-5-semialdehyde dehydrogenase: PQG83_04265, PQG83_05670.
3. L-Glutamate 5-semialdehyde <=> (S)-1-Pyrroline-5-carboxylate. L-Glutamate 5-semialdehyde <=> (S)-1-Pyrroline-5-carboxylate + H2O (R03314). Non-enzymatic.
4. (S)-1-Pyrroline-5-carboxylate <=> L-Proline. L-Proline + NADP+ <=> (S)-1-Pyrroline-5-carboxylate + NADPH + H+ (R01251, EC 1.5.1.2). Catalysed by pyrroline-5-carboxylate reductase: proC (PQG83_05700).

Pyruvate oxidation, pyruvate => acetyl-CoA (module M00307, complete in this genome)
1. Pyruvate + Thiamin diphosphate => 2-(alpha-Hydroxyethyl)thiamine diphosphate. Pyruvate + Thiamin diphosphate <=> 2-(alpha-Hydroxyethyl)thiamine diphosphate + CO2 (R00014, EC 1.2.4.1, 2.2.1.6). Catalysed by pyruvate dehydrogenase E1 component subunit alpha: pdhA (PQG83_10275); pyruvate dehydrogenase E1 component subunit beta: PQG83_10270; acetolactate synthase I/II/III large subunit: PQG83_04000, ilvB; acetolactate synthase I/III small subunit: ilvN.
2. 2-(alpha-Hydroxyethyl)thiamine diphosphate + Enzyme N6-(lipoyl)lysine <=> [Dihydrolipoyllysine-residue acetyltransferase] S-acetyldihydrolipoyllysine + Thiamin diphosphate (R03270, EC 1.2.4.1). Catalysed by pyruvate dehydrogenase E1 component subunit alpha: pdhA; pyruvate dehydrogenase E1 component subunit beta: PQG83_10270.
3. [Dihydrolipoyllysine-residue acetyltransferase] S-acetyldihydrolipoyllysine => Acetyl-CoA + Enzyme N6-(dihydrolipoyl)lysine. Acetyl-CoA + Enzyme N6-(dihydrolipoyl)lysine <=> CoA + [Dihydrolipoyllysine-residue acetyltransferase] S-acetyldihydrolipoyllysine (R02569, EC 2.3.1.12). Catalysed by pyruvate dehydrogenase E2 component (dihydrolipoyllysine-residue acetyltransferase): PQG83_10265.
  Alternative to steps 1-3: Pyruvate <=> Acetyl-CoA. Pyruvate + CoA + NAD+ <=> Acetyl-CoA + CO2 + NADH + H+ (R00209, EC 1.2.1.104). Catalysed by pyruvate dehydrogenase E1 component subunit alpha: pdhA; pyruvate dehydrogenase E1 component subunit beta: PQG83_10270; dihydrolipoyl dehydrogenase: lpdA; pyruvate dehydrogenase E2 component (dihydrolipoyllysine-residue acetyltransferase): PQG83_10265. Alternatively: 2 Reduced ferredoxin + Acetyl-CoA + CO2 + 2 H+ <=> 2 Oxidized ferredoxin + Pyruvate + CoA (R01196, EC 1.2.7.1). Catalysed by pyruvate ferredoxin oxidoreductase alpha subunit: PQG83_13515, PQG83_13785, porA (PQG83_20720); pyruvate ferredoxin oxidoreductase beta subunit: PQG83_13510, PQG83_13805, PQG83_20725; pyruvate ferredoxin oxidoreductase delta subunit: PQG83_13500; pyruvate ferredoxin oxidoreductase gamma subunit: PQG83_13505, PQG83_13800, PQG83_20715.
4. Enzyme N6-(dihydrolipoyl)lysine <=> Enzyme N6-(lipoyl)lysine. Enzyme N6-(dihydrolipoyl)lysine + NAD+ <=> Enzyme N6-(lipoyl)lysine + NADH + H+ (R07618, EC 1.8.1.4). Catalysed by dihydrolipoyl dehydrogenase: lpdA.

Phosphatidylcholine (PC) biosynthesis, PE => PC (module M00091, complete in this genome)
1. Phosphatidylethanolamine <=> Phosphatidyl-N-methylethanolamine. S-Adenosyl-L-methionine + Phosphatidylethanolamine <=> S-Adenosyl-L-homocysteine + Phosphatidyl-N-methylethanolamine (R02056, EC 2.1.1.17). Catalysed by phosphatidylethanolamine/phosphatidyl-N-methylethanolamine N-methyltransferase: PQG83_12925.
2. Phosphatidyl-N-methylethanolamine <=> Phosphatidyl-N-dimethylethanolamine. S-Adenosyl-L-methionine + Phosphatidyl-N-methylethanolamine <=> S-Adenosyl-L-homocysteine + Phosphatidyl-N-dimethylethanolamine (R03424, EC 2.1.1.71). Catalysed by phosphatidylethanolamine/phosphatidyl-N-methylethanolamine N-methyltransferase: PQG83_12925.
3. Phosphatidyl-N-dimethylethanolamine <=> Phosphatidylcholine. S-Adenosyl-L-methionine + Phosphatidyl-N-dimethylethanolamine <=> S-Adenosyl-L-homocysteine + Phosphatidylcholine (R01320, EC 2.1.1.71). Catalysed by phosphatidylethanolamine/phosphatidyl-N-methylethanolamine N-methyltransferase: PQG83_12925.

Phosphatidylethanolamine (PE) biosynthesis, PA => PS => PE (module M00093, complete in this genome)
1. Phosphatidate <=> CDP-diacylglycerol. CTP + Phosphatidate <=> Diphosphate + CDP-diacylglycerol (R01799, EC 2.7.7.41). Catalysed by phosphatidate cytidylyltransferase: PQG83_09370.
2. CDP-diacylglycerol <=> Phosphatidylserine. CDP-diacylglycerol + L-Serine <=> CMP + Phosphatidylserine (R01800, EC 2.7.8.8). Catalysed by CDP-diacylglycerol---serine O-phosphatidyltransferase: pssA (PQG83_20155).
3. Phosphatidylserine <=> Phosphatidylethanolamine. Phosphatidylserine <=> Phosphatidylethanolamine + CO2 (R02055, EC 4.1.1.65). Catalysed by phosphatidylserine decarboxylase: PQG83_20150.

Cysteine biosynthesis, serine => cysteine (module M00021, complete in this genome)
1. L-Serine <=> O-Acetyl-L-serine. L-Serine + Acetyl-CoA <=> O-Acetyl-L-serine + CoA (R00586, EC 2.3.1.30). Catalysed by serine O-acetyltransferase: cysE (PQG83_03860).
2. O-Acetyl-L-serine + Hydrogen sulfide <=> L-Cysteine. O-Acetyl-L-serine + Hydrogen sulfide <=> L-Cysteine + Acetate (R00897, EC 2.5.1.47). Catalysed by cysteine synthase: cysK (PQG83_06730).

Proline degradation, proline => glutamate (module M00970, complete in this genome)
1. L-Proline <=> (S)-1-Pyrroline-5-carboxylate. L-Proline + Quinone <=> (S)-1-Pyrroline-5-carboxylate + Hydroquinone (R01253, EC 1.5.5.2). Catalysed by RHH-type transcriptional regulator, proline utilization regulon repressor / proline dehydrogenase / delta 1-pyrroline-5-carboxylate dehydrogenase: PQG83_08215.
2. (S)-1-Pyrroline-5-carboxylate <=> L-Glutamate 5-semialdehyde. L-Glutamate 5-semialdehyde <=> (S)-1-Pyrroline-5-carboxylate + H2O (R03314). Non-enzymatic.
3. L-Glutamate 5-semialdehyde <=> L-Glutamate. L-Glutamate 5-semialdehyde + NADP+ + H2O <=> L-Glutamate + NADPH + H+ (R13148, EC 1.2.1.88). Catalysed by RHH-type transcriptional regulator, proline utilization regulon repressor / proline dehydrogenase / delta 1-pyrroline-5-carboxylate dehydrogenase: PQG83_08215.

GDP-L-Fuc biosynthesis, GDP-Man => GDP-L-Fuc (module M01016, complete in this genome)
1. GDP-mannose <=> GDP-4-dehydro-6-deoxy-D-mannose. GDP-mannose <=> GDP-4-dehydro-6-deoxy-D-mannose + H2O (R00888, EC 4.2.1.47). Catalysed by GDPmannose 4,6-dehydratase: PQG83_03480, gmd (PQG83_10135).
2. GDP-4-dehydro-6-deoxy-D-mannose <=> GDP-L-fucose. GDP-L-fucose + NADP+ <=> GDP-4-dehydro-6-deoxy-D-mannose + NADPH + H+ (R05692, EC 1.1.1.271). Catalysed by GDP-L-fucose synthase: PQG83_03505, PQG83_03530, PQG83_03540, PQG83_10130.

UDP-GlcA/GalA biosynthesis, UDP-Glc => UDP-GlcA => UDP-GalA (module M00999, complete in this genome)
1. UDP-glucose <=> UDP-glucuronate. UDP-glucose + H2O + 2 NAD+ <=> UDP-glucuronate + 2 NADH + 2 H+ (R00286, EC 1.1.1.22). Catalysed by UDPglucose 6-dehydrogenase: PQG83_14550.
2. UDP-glucuronate <=> UDP-D-galacturonate (R01385, EC 5.1.3.6). Catalysed by UDP-glucuronate 4-epimerase: PQG83_08190.
